Lysine metabolism in Campylobacter jejuni subsp jejuni 04199
Subsystem of AGORA2 Campylobacter jejuni subsp jejuni 04199, a genome-scale metabolic model of Campylobacter jejuni subsp jejuni 04199, version 2.01. It holds 17 reactions and 22 genes.

1. Lysine biosynthesis AAA pathway 2/AcetylCoA to Lysine
   N2-Acetyl-L-aminoadipyl-delta-phosphate + NADPH → N2-Acetyl-L-aminoadipate semialdehyde + NADP+ + phosphate  (cytosol)
   Genes: CJMHH5_RS01540 or WP_002852931.1
   MetaNetX MNXR22677

2. Acetyl-L,L-diaminopimelate aminotransferase, EC 2.6.1.-
   2-Oxoglutarate + N6-Acetyl-LL-2,6-diaminoheptanedioate ⇌ N Acetyl L 2 amino 6 oxopimelate + L-glutamate  (cytosol)
   Genes: 1111076.3.1597.peg
   MetaNetX MNXR36038

3. N6-(L-1,3-Dicarboxypropyl)-L-lysine:NAD+ oxidoreductase
   H2O + NAD+ + L-saccharopinate(1-) ⇌ L-allysine + L-glutamate + H+ + NADH  (cytosol)
   Genes: WP_002852026.1
   MetaNetX MNXR70279

4. succinyldiaminopimelate transaminase, EC 2.6.1.17
   2-Oxoglutarate + N-Succinyl-LL-2,6-diaminoheptanedioate ⇌ L-glutamate + N-Succinyl-2-L-amino-6-oxoheptanedioate  (cytosol)
   Genes: 1111076.3.897_8.peg
   MetaNetX MNXR32377

5. N2-(D-1-carboxylethyl)-L-lysine:NADP+ oxidoreductase (L-lysine-forming)
   H2O + Lysopine + NADP+ ⇌ H+ + L-lysine + NADPH + Pyruvate  (cytosol)
   Genes: WP_002864259.1 or CJMHH5_RS01810

6. lysine decarboxylase, EC 4.1.1.18
   H+ + L-lysine → 1,5-Diaminopentane + CO2  (cytosol)
   Genes: WP_010891885.1 or CJMHH5_RS07080
   MetaNetX MNXR3346

7. 4-hydroxy-tetrahydrodipicolinate synthase
   L-Aspartate 4-semialdehyde + Pyruvate ⇌ 4-hydroxy-tetrahydrodipicolinate + H2O + H+  (cytosol)
   Genes: 1111076.3.1623.peg or 1111076.3.447.peg

8. 4-hydroxy-tetrahydrodipicolinate reductase
   4-hydroxy-tetrahydrodipicolinate + H+ + NADH ⇌ H2O + NAD+ + 2,3,4,5-Tetrahydrodipicolinate  (cytosol)
   Genes: 1111076.3.870.peg

9. 2,3,4,5-Tetrahydrodipicolinate:NAD+ oxidoreductase
   NAD+ + 2,3,4,5-Tetrahydrodipicolinate ⇌ 2,3-Dihydrodipicolinate + H+ + NADH  (cytosol)
   Genes: WP_002851545.1

10. dihydrodipicolinate reductase (NADPH), EC 1.3.1.26
   2,3-Dihydrodipicolinate + H+ + NADPH → NADP+ + 2,3,4,5-Tetrahydrodipicolinate  (cytosol)
   Genes: WP_002851545.1
   MetaNetX MNXR1556

11. tetrahydrodipicolinate succinylase, EC 2.3.1.117
   H2O + Succinyl-CoA + 2,3,4,5-Tetrahydrodipicolinate → CoA + N-Succinyl-2-L-amino-6-oxoheptanedioate  (cytosol)
   Genes: 1111076.3.697.peg
   MetaNetX MNXR5036

12. D-2,6-Diaminohexanoic acid 5,6-aminomutase
   D-lysine ⇌ 2,5-Diaminohexanoate  (cytosol)
   Genes: WP_002864846.1

13. N-acetyl-L,L-diaminopimelate deacetylase, EC 3.5.1.47
   H2O + N6-Acetyl-LL-2,6-diaminoheptanedioate ⇌ LL-2,6-Diaminoheptanedioate + Acetate  (cytosol)
   Genes: 1111076.3.1102_17.peg
   MetaNetX MNXR6536

14. diaminopimelate epimerase, EC 5.1.1.7
   LL-2,6-Diaminoheptanedioate ⇌ meso-2,6-Diaminoheptanedioate  (cytosol)
   Genes: WP_002851173.1 or CJMHH5_RS05605
   MetaNetX MNXR1432

15. diaminopimelate decarboxylase, EC 4.1.1.20
   meso-2,6-Diaminoheptanedioate + H+ → CO2 + L-lysine  (cytosol)
   Genes: WP_002858733.1 or CJMHH5_RS05165
   MetaNetX MNXR1430

16. succinyl-diaminopimelate desuccinylase, EC 3.5.1.18
   H2O + N-Succinyl-LL-2,6-diaminoheptanedioate → LL-2,6-Diaminoheptanedioate + Succinate  (cytosol)
   Genes: 1111076.3.331.peg
   MetaNetX MNXR4792

17. rxn01421
   2-oxoadipate(2-) + NAD+ + Ammonium ⇌ 2-aminomuconate(2-) + H2O + H+ + NADH  (cytosol)
   Genes: WP_002851452.1